Glycine, serine, alanine, and threonine metabolism in Leclercia adecarboxylata KY2
Subsystem of AGORA2 Leclercia adecarboxylata KY2, a genome-scale metabolic model of Leclercia adecarboxylata KY2, version 2.01. It holds 20 reactions and 22 genes.
Reactions are grouped by the subsystem they have in other AGORA2 strains.

- ammonioacetone + Water + O2 → Hydrogen peroxide + methylglyoxal + Ammonium in the cytoplasm. Aminoacetone:Oxygen Oxidoreductase (Deaminating) (Flavin-Containing) (EC 1.4.3.21, 1.4.3.4, 1.4.3.6), encoded by RP28_RS00815.
- L-aspartate + ATP → 4-Phospho-L-aspartate + ADP in the cytoplasm. aspartate kinase, irreversible, encoded by RP28_RS11045 or RP28_RS18850 or RP28_RS20000.
- L-Aspartate 4-semialdehyde + Nicotinamide adenine dinucleotide phosphate + hydrogenphosphate ⇌ 4-Phospho-L-aspartate + proton + Nicotinamide adenine dinucleotide phosphate - reduced in the cytoplasm. aspartate-semialdehyde dehydrogenase (EC 1.2.1.11), encoded by RP28_RS16580.
- L-homoserine + Nicotinamide adenine dinucleotide ⇌ L-Aspartate 4-semialdehyde + proton + Nicotinamide adenine dinucleotide - reduced in the cytoplasm. homoserine dehydrogenase (NADH) (EC 1.1.1.3), encoded by RP28_RS11045 or RP28_RS20000.
- L-homoserine + Nicotinamide adenine dinucleotide phosphate ⇌ L-Aspartate 4-semialdehyde + proton + Nicotinamide adenine dinucleotide phosphate - reduced in the cytoplasm. homoserine dehydrogenase (NADPH) (EC 1.1.1.3), encoded by RP28_RS20000 or RP28_RS11045.
- ATP + L-homoserine → ADP + proton + O-phosphonato-L-homoserine(2-) in the cytoplasm. homoserine kinase (EC 2.7.1.39), encoded by RP28_RS11040.
- Water + O-phosphonato-L-homoserine(2-) → hydrogenphosphate + L-threonine in the cytoplasm. Threonine Synthase (EC 4.2.3.1), encoded by RP28_RS11035.
- L-threonine → Acetaldehyde + Glycine in the cytoplasm. Threonine aldolase, encoded by RP28_RS06095.
- Glycine + proton + Lipoylprotein → S-Aminomethyldihydrolipoylprotein + Carbon dioxide in the cytoplasm. glycine-cleavage complex (EC 1.4.4.2), encoded by RP28_RS07760.
- S-Aminomethyldihydrolipoylprotein + 5,6,7,8-Tetrahydrofolate → Dihydrolipolprotein + 5,10-Methylenetetrahydrofolate + Ammonium in the cytoplasm. glycine cleavage complex (EC 2.1.2.10), encoded by RP28_RS07750 and RP28_RS07755.
- Dihydrolipolprotein + Nicotinamide adenine dinucleotide → proton + Lipoylprotein + Nicotinamide adenine dinucleotide - reduced in the cytoplasm. glycine-cleavage complex (EC 1.8.1.4), encoded by RP28_RS10520 or (RP28_RS07755 and RP28_RS07760) or unknown genes and RP28_RS07755).
- Acetyl-CoA + Glycine → L-2-amino-3-oxobutanoic acid + Coenzyme A in the cytoplasm. glycine C-acetyltransferase irreversible, encoded by RP28_RS09455.
- Nicotinamide adenine dinucleotide + L-threonine → L-2-amino-3-oxobutanoic acid + proton + Nicotinamide adenine dinucleotide - reduced in the cytoplasm. L-threonine dehydrogenase (EC 1.1.1.103), encoded by RP28_RS09450.
- L-threonine → 2-Oxobutanoate + Ammonium in the cytoplasm. L-Threonine Deaminase (EC 4.3.1.19), encoded by RP28_RS15260.
- 3-Phospho-D-glycerate + Nicotinamide adenine dinucleotide ⇌ 3-phosphonatooxypyruvate(3-) + proton + Nicotinamide adenine dinucleotide - reduced in the cytoplasm. 3-Phospho-D-glycerateNAD+ 2-oxidoreductase (EC 1.1.1.95), encoded by RP28_RS07715 or RP28_RS06745.
- 3-phosphonatooxypyruvate(3-) + L-glutamate → 2-Oxoglutarate + O-Phospho-L-serine in the cytoplasm. Phosphoserine Transaminase (EC 2.6.1.52), encoded by RP28_RS05920.
- Water + O-Phospho-L-serine → hydrogenphosphate + L-serine in the cytoplasm. Phosphoserine Phosphatase (L-Serine) (EC 3.1.3.3), encoded by RP28_RS11120.
- L-serine + 5,6,7,8-Tetrahydrofolate → Glycine + Water + 5,10-Methylenetetrahydrofolate in the cytoplasm. glycine hydroxymethyltransferase, encoded by RP28_RS07325.
- Pyruvate + L-serine ⇌ L-alanine + 3-hydroxypyruvate in the cytoplasm. serine-pyruvate aminotransferase (EC 2.6.1.51), encoded by RP28_RS09150 and RP28_RS09150.
- D-serine → Ammonium + Pyruvate in the cytoplasm. d_Serine deaminase (EC 4.3.1.18), encoded by RP28_RS20710.